Fructose and mannose metabolism in Puniceispirillum marinum (strain IMCC1322)
Subsystem of Path2Models BMID000000140445, a genome-scale metabolic model of Puniceispirillum marinum (strain IMCC1322). It holds 19 reactions and 36 genes.
The model assigns no subsystems; reactions are grouped by the KEGG pathway of their KEGG reaction, so a group may be only a fragment of its pathway. Arrows are two-way because the pipeline did not curate directions.

1. D-fructose-1,6-bisphosphate D-glyceraldehyde-3-phosphate-lyase (glycerone-phosphate-forming), EC 4.1.2.13
   D-fructofuranose 1,6-bisphosphate(4-) ⇌ D-glyceraldehyde 3-phosphate + glycerone phosphate  (intracellular)
   Genes: SAR116_0281 or SAR116_1412 or MetaCyc_GI1I_287_MONOMER or MetaCyc_GI1I_901_MONOMER or MetaCyc_GI1I_983_MONOMER or MetaCyc_GI1I_1214_MONOMER or MetaCyc_GI1I_1432_MONOMER or MetaCyc_GI1I_1533_MONOMER
   KEGG R01068, R01070

2. D-glyceraldehyde-3-phosphate aldose-ketose-isomerase, EC 5.3.1.1
   glycerone phosphate ⇌ D-glyceraldehyde 3-phosphate  (intracellular)
   Genes: SAR116_0198 or MetaCyc_GI1I_112_MONOMER or MetaCyc_GI1I_204_MONOMER or MetaCyc_GI1I_1390_MONOMER or MetaCyc_GI1I_2090_MONOMER or MetaCyc_GI1I_2166_MONOMER
   KEGG R01015

3. D-Fructose 1-phosphate D-glyceraldehyde-3-phosphate-lyase, EC 4.1.2.13
   D-glyceraldehyde + glycerone phosphate ⇌ D-fructofuranose 1-phosphate(2-)  (intracellular)
   Genes: SAR116_0281 or SAR116_1412 or MetaCyc_GI1I_287_MONOMER or MetaCyc_GI1I_901_MONOMER or MetaCyc_GI1I_983_MONOMER or MetaCyc_GI1I_1214_MONOMER or MetaCyc_GI1I_1432_MONOMER or MetaCyc_GI1I_1533_MONOMER
   KEGG R02568

4. L-Fuculose-1-phosphate lactaldehyde-lyase, EC 4.1.2.17
   (S)-lactaldehyde + glycerone phosphate ⇌ L-fuculose 1-phosphate(2-)  (intracellular)
   Genes: MetaCyc_GI1I_268_MONOMER
   KEGG R02262

5. D-Fructose-1,6-bisphosphate 1-phosphohydrolase, EC 3.1.3.11
   H2O + D-fructofuranose 1,6-bisphosphate(4-) ⇌ beta-D-fructofuranose 6-phosphate(2-) + phosphate  (intracellular)
   Genes: SAR116_1413 or MetaCyc_GI1I_227_MONOMER or MetaCyc_GI1I_1433_MONOMER
   KEGG R00762, R04780

6. ATP:D-fructose 6-phosphotransferase, EC 2.7.1.1, 2.7.1.4
   H(+) + ADP + beta-D-fructofuranose 6-phosphate(2-) ⇌ beta-D-fructofuranose + ATP  (intracellular)
   Genes: SAR116_0620 or SAR116_0973
   KEGG R00760, R00867

7. alpha-D-Glucose aldose-ketose-isomerase, EC 5.3.1.5
   alpha-D-glucose ⇌ beta-D-fructofuranose  (intracellular)
   Genes: SAR116_0264
   KEGG R00878

8. D-Mannitol:NAD+ 2-oxidoreductase, EC 1.1.1.11, 1.1.1.67
   H(+) + NADH(2-) + beta-D-fructofuranose ⇌ D-mannitol + NAD(+)  (intracellular)
   Genes: SAR116_0965
   KEGG R00868

9. GDP-D-mannose:NAD+ 6-oxidoreductase, EC 1.1.1.132
   H2O + 2 NAD(+) + GDP-alpha-D-mannose ⇌ 3 H(+) + 2 NADH(2-) + GDP-D-mannuronate  (intracellular)
   Genes: MetaCyc_GI1I_1981_MONOMER
   KEGG R00880

10. ATP:D-fructose-6-phosphate 1-phosphotransferase, EC 2.7.1.11
   H(+) + D-fructofuranose 1,6-bisphosphate(4-) + ADP ⇌ ATP + beta-D-fructofuranose 6-phosphate(2-)  (intracellular)
   Genes: SAR116_1413 or MetaCyc_GI1I_1628_MONOMER
   KEGG R00756, R04779

11. diphosphate:D-fructose-6-phosphate 1-phosphotransferase, EC 2.7.1.90
   H(+) + D-fructofuranose 1,6-bisphosphate(4-) + phosphate ⇌ diphosphate(3-) + beta-D-fructofuranose 6-phosphate(2-)  (intracellular)
   Genes: SAR116_1413
   KEGG R00764, R02073

12. D-mannose-6-phosphate aldose-ketose-isomerase, EC 5.3.1.8
   beta-D-fructofuranose 6-phosphate(2-) ⇌ D-mannopyranose 6-phosphate(2-)  (intracellular)
   Genes: MetaCyc_GI1I_1995_MONOMER
   KEGG R00772, R01819

13. D-mannose 6-phosphate 1,6-phosphomutase, EC 5.4.2.8
   alpha-D-mannose 1-phosphate(2-) ⇌ D-mannopyranose 6-phosphate(2-)  (intracellular)
   Genes: SAR116_1670 or MetaCyc_GI1I_1693_MONOMER
   KEGG R01818

14. GTP:alpha-D-mannose-1-phosphate guanylyltransferase, EC 2.7.7.13
   H(+) + GTP + alpha-D-mannose 1-phosphate(2-) ⇌ diphosphate(3-) + GDP-alpha-D-mannose  (intracellular)
   Genes: SAR116_1966 or MetaCyc_GI1I_1995_MONOMER
   KEGG R00885

15. GDP-mannose 4,6-hydro-lyase (GDP-4-dehydro-6-deoxy-D-mannose-forming), EC 4.2.1.47
   H2O + GDP-4-dehydro-6-deoxy-alpha-D-mannose(2-) ⇌ GDP-alpha-D-mannose  (intracellular)
   Genes: SAR116_1961 or MetaCyc_GI1I_1990_MONOMER
   KEGG R00888

16. GDP:D-mannose-1-phosphate guanylyltransferase, EC 2.7.7.22
   H(+) + GDP-alpha-D-mannose + phosphate ⇌ H(+) + GDP(2-) + alpha-D-mannose 1-phosphate(2-)  (intracellular)
   Genes: SAR116_1966 or MetaCyc_GI1I_23_MONOMER or MetaCyc_GI1I_1995_MONOMER
   KEGG R00883

17. GDP-L-fucose:NADP+ 4-oxidoreductase (3,5-epimerizing), EC 1.1.1.271
   H(+) + GDP-4-dehydro-6-deoxy-alpha-D-mannose(2-) + NADPH ⇌ GDP-beta-L-fucose(2-) + NADP(+)  (intracellular)
   Genes: SAR116_0989 or SAR116_1960 or MetaCyc_GI1I_1003_MONOMER or MetaCyc_GI1I_1989_MONOMER
   KEGG R05692

18. R03234, EC 1.1.1.-
   H(+) + NADPH + L-sorbose 1-phosphate ⇌ D-glucitol 6-phosphate + NADP(+)  (intracellular)
   Genes: SAR116_0115
   KEGG R03234

19. R02438
   L-rhamnofuranose ⇌ L-rhamnopyranose  (intracellular)
   KEGG R02438